L-tryptophan biosynthesis in Bacteroides uniformis ATCC 8492
Subsystem of Generated by homology with MetaCyc database (JunGeng/Microbiota-D3), a genome-scale metabolic model of Bacteroides uniformis ATCC 8492. It holds 6 reactions and 9 genes.

1. anthranilate synthase, EC 4.1.3.27
   chorismate + L-glutamine <=> anthranilate + L-glutamate + H+ + pyruvate  (system)
   Genes: QWU49_RS07720 [WP_005824166.1] or trpD [WP_005827521.1] or QWU49_RS15920 [WP_005827523.1] or QWU49_RS15915 [WP_034525535.1]

2. anthranilate phosphoribosyl transferase;anthranilate phosphoribosyltransferase, EC 2.4.2.18
   N-(5-phosphoribosyl)-anthranilate + diphosphate <=> anthranilate + 5-phospho-alpha-D-ribose 1-diphosphate  (system)
   Genes: trpD [WP_005827521.1] or QWU49_RS15920 [WP_005827523.1]

3. phosphoribosylanthranilate isomerase, EC 5.3.1.24
   N-(5-phosphoribosyl)-anthranilate => 1-(o-carboxyphenylamino)-1'-deoxyribulose 5'-phosphate  (system)
   Genes: QWU49_RS15935 [WP_034525534.1]

4. indole-3-glycerol phosphate synthase, EC 4.1.1.48
   1-(o-carboxyphenylamino)-1'-deoxyribulose 5'-phosphate + H+ => CO2 + (1S,2R)-1-C-(indol-3-yl)glycerol 3-phosphate + H2O  (system)
   Genes: trpC [WP_005827518.1]

5. Indole-3-glycerol phosphate lyase;;indoleglycerol phosphate aldolase;indole-3-glycerol phosphate lyase, EC 4.1.2.8
   (1S,2R)-1-C-(indol-3-yl)glycerol 3-phosphate <=> D-glyceraldehyde 3-phosphate + indole  (system)
   Genes: trpA [WP_005827514.1]

6. tryptophan synthase;tryptophan synthase beta subunit dimer, EC 4.2.1.122
   indole + L-serine => L-tryptophan + H2O  (system)
   Genes: QWU49_RS17665 [WP_005831725.1] or WP_008664373.1